A KEGG organism pathway
Organism: Micromonospora terminaliae (Prokaryotes > Bacteria > Actinomycetota > Micromonospora)
Derived from the reference map by orthology, which does not show that the pathway is active here.

## Reaction sequence 1
(1) beta-D-Glucose 6-phosphate => D-Glucono-1,5-lactone 6-phosphate. beta-D-Glucose 6-phosphate + NADP+ <=> D-Glucono-1,5-lactone 6-phosphate + NADPH + H+ (R02736, EC 1.1.1.363, 1.1.1.49). Catalysed by glucose-6-phosphate 1-dehydrogenase: GCE86_15975. Alternatively: beta-D-Glucose 6-phosphate + NAD+ <=> D-Glucono-1,5-lactone 6-phosphate + NADH + H+ (R10907, EC 1.1.1.363). Catalysed by glucose-6-phosphate 1-dehydrogenase: GCE86_15975.
(2) D-Glucono-1,5-lactone 6-phosphate => 6-Phospho-D-gluconate. D-Glucono-1,5-lactone 6-phosphate + H2O <=> 6-Phospho-D-gluconate (R02035, EC 3.1.1.31). Catalysed by 6-phosphogluconolactonase: pgl (GCE86_15985); 6-phosphogluconolactonase: GCE86_20010.
(3) 6-Phospho-D-gluconate => D-Ribulose 5-phosphate. 6-Phospho-D-gluconate + NADP+ <=> D-Ribulose 5-phosphate + CO2 + NADPH + H+ (R01528, EC 1.1.1.44). Catalysed by 6-phosphogluconate dehydrogenase: gndA (GCE86_18790), gnd (GCE86_25605). Alternatively: 6-Phospho-D-gluconate + NAD+ <=> D-Ribulose 5-phosphate + CO2 + NADH + H+ (R10221, EC 1.1.1.343). Catalysed by 6-phosphogluconate dehydrogenase: gndA, gnd.
(4) D-Ribulose 5-phosphate <=> D-Xylulose 5-phosphate (R01529, EC 5.1.3.1). Catalysed by ribulose-phosphate 3-epimerase: rpe (GCE86_05230).
(5) From the product of step 3: D-Ribulose 5-phosphate <=> D-Ribose 5-phosphate. D-Ribose 5-phosphate <=> D-Ribulose 5-phosphate (R01056, EC 5.3.1.6). Catalysed by ribose 5-phosphate isomerase B: GCE86_19325.
(6) D-Ribose 5-phosphate + D-Xylulose 5-phosphate <=> Sedoheptulose 7-phosphate + D-Glyceraldehyde 3-phosphate. Sedoheptulose 7-phosphate + D-Glyceraldehyde 3-phosphate <=> D-Ribose 5-phosphate + D-Xylulose 5-phosphate (R01641, EC 2.2.1.1). Catalysed by transketolase: GCE86_11920, GCE86_15960, GCE86_24835.
(7) Sedoheptulose 7-phosphate + D-Glyceraldehyde 3-phosphate <=> D-Erythrose 4-phosphate + D-Fructose 6-phosphate (R08575, EC 2.2.1.2). Catalysed by transaldolase: tal (GCE86_15965).
(8) D-Erythrose 4-phosphate + D-Xylulose 5-phosphate <=> D-Fructose 6-phosphate + D-Glyceraldehyde 3-phosphate. D-Fructose 6-phosphate + D-Glyceraldehyde 3-phosphate <=> D-Erythrose 4-phosphate + D-Xylulose 5-phosphate (R01067, EC 2.2.1.1). Catalysed by transketolase: GCE86_11920, GCE86_15960, GCE86_24835.
(9) D-Fructose 6-phosphate <=> alpha-D-Glucose 6-phosphate. alpha-D-Glucose 6-phosphate <=> D-Fructose 6-phosphate (R13199, EC 5.3.1.9). Catalysed by glucose-6-phosphate isomerase: GCE86_13910, GCE86_15970.
(10) alpha-D-Glucose 6-phosphate <=> beta-D-Glucose 6-phosphate (R02739, EC 5.3.1.9). Catalysed by glucose-6-phosphate isomerase: GCE86_13910, GCE86_15970.

## Reaction sequence 2
(1) alpha-D-Glucose => alpha-D-Glucose 6-phosphate. ATP + alpha-D-Glucose <=> ADP + alpha-D-Glucose 6-phosphate (R01786, EC 2.7.1.2). Catalysed by glucokinase: GCE86_00825, GCE86_10265, GCE86_10350, GCE86_17030, GCE86_23545, GCE86_31405, GCE86_31460, GCE86_31555. Alternatively: Polyphosphate + alpha-D-Glucose <=> Polyphosphate + alpha-D-Glucose 6-phosphate (R02189, EC 2.7.1.63). Catalysed by polyphosphate glucokinase: GCE86_22645.
(2) alpha-D-Glucose 6-phosphate <=> D-Fructose 6-phosphate. Reaction R13199 (GCE86_13910, GCE86_15970), as in step 9 of reaction sequence 1.
(3) D-Fructose 6-phosphate => D-Fructose 1,6-bisphosphate. ATP + D-Fructose 6-phosphate <=> ADP + D-Fructose 1,6-bisphosphate (R00756, EC 2.7.1.11). Catalysed by ATP-dependent phosphofructokinase / diphosphate-dependent phosphofructokinase: GCE86_03275, GCE86_16970.
(4) D-Fructose 1,6-bisphosphate <=> Glycerone phosphate + D-Glyceraldehyde 3-phosphate (R01068, EC 4.1.2.13). Catalysed by fructose-bisphosphate aldolase, class II: fbaA (GCE86_26460).
(5) Glycerone phosphate <=> D-Glyceraldehyde 3-phosphate. D-Glyceraldehyde 3-phosphate <=> Glycerone phosphate (R01015, EC 5.3.1.1). Catalysed by triosephosphate isomerase (TIM): GCE86_16000.
(6) D-Glyceraldehyde 3-phosphate <=> 3-Phospho-D-glyceroyl phosphate. D-Glyceraldehyde 3-phosphate + Orthophosphate + NAD+ <=> 3-Phospho-D-glyceroyl phosphate + NADH + H+ (R01061, EC 1.2.1.12). Catalysed by glyceraldehyde 3-phosphate dehydrogenase (phosphorylating): gap (GCE86_16010).
(7) 3-Phospho-D-glyceroyl phosphate <=> 3-Phospho-D-glycerate. ATP + 3-Phospho-D-glycerate <=> ADP + 3-Phospho-D-glyceroyl phosphate (R01512, EC 2.7.2.3). Catalysed by phosphoglycerate kinase: pgk (GCE86_16005).
(8) 3-Phospho-D-glycerate <=> 2-Phospho-D-glycerate. 2-Phospho-D-glycerate <=> 3-Phospho-D-glycerate (R01518, EC 5.4.2.11). Catalysed by 2,3-bisphosphoglycerate-dependent phosphoglycerate mutase: GCE86_22995; 2,3-bisphosphoglycerate-dependent phosphoglycerate mutase: GCE86_13270.
(9) 2-Phospho-D-glycerate <=> Phosphoenolpyruvate. 2-Phospho-D-glycerate <=> Phosphoenolpyruvate + H2O (R00658, EC 4.2.1.11). Catalysed by enolase 1/2/3: GCE86_29935.
(10) Phosphoenolpyruvate => Pyruvate. ATP + Pyruvate <=> ADP + Phosphoenolpyruvate (R00200, EC 2.7.1.40). Catalysed by pyruvate kinase: pyk (GCE86_16335).

## Reaction sequence 3
(1) Acetyl-CoA + Oxaloacetate <=> Citrate. Citrate + CoA <=> Acetyl-CoA + H2O + Oxaloacetate (R00351, EC 2.3.3.1). Catalysed by citrate synthase: GCE86_06445, GCE86_28185.
(2) Citrate => Isocitrate. Citrate <=> cis-Aconitate + H2O (R01325, EC 4.2.1.3). Catalysed by aconitate hydratase A / 2-methylisocitrate dehydratase: acnA (GCE86_15705). Then: Isocitrate <=> cis-Aconitate + H2O (R01900, EC 4.2.1.3). Catalysed by aconitate hydratase A / 2-methylisocitrate dehydratase: acnA. Alternatively: Citrate <=> Isocitrate (R01324, EC 4.2.1.3). Catalysed by aconitate hydratase A / 2-methylisocitrate dehydratase: acnA.
(3) Isocitrate => 2-Oxoglutarate. Isocitrate + NADP+ <=> Oxalosuccinate + NADPH + H+ (R01899, EC 1.1.1.42). Catalysed by isocitrate dehydrogenase: GCE86_21460. Then: Oxalosuccinate <=> 2-Oxoglutarate + CO2 (R00268, EC 1.1.1.42). Catalysed by isocitrate dehydrogenase: GCE86_21460. Alternatively: Isocitrate + NADP+ <=> 2-Oxoglutarate + CO2 + NADPH + H+ (R00267, EC 1.1.1.42). Catalysed by isocitrate dehydrogenase: GCE86_21460.
(4) 2-Oxoglutarate + Enzyme N6-(lipoyl)lysine => [Dihydrolipoyllysine-residue succinyltransferase] S-succinyldihydrolipoyllysine. 2-Oxoglutarate + Thiamin diphosphate <=> 3-Carboxy-1-hydroxypropyl-ThPP + CO2 (R00621, EC 1.2.4.2). Catalysed by multifunctional 2-oxoglutarate metabolism enzyme: GCE86_20715. Then: 3-Carboxy-1-hydroxypropyl-ThPP + Enzyme N6-(lipoyl)lysine <=> [Dihydrolipoyllysine-residue succinyltransferase] S-succinyldihydrolipoyllysine + Thiamin diphosphate (R03316, EC 1.2.4.2). Catalysed by multifunctional 2-oxoglutarate metabolism enzyme: GCE86_20715. Alternatively: 2-Oxoglutarate + Enzyme N6-(lipoyl)lysine <=> [Dihydrolipoyllysine-residue succinyltransferase] S-succinyldihydrolipoyllysine + CO2 (R01700, EC 1.2.4.2). Catalysed by multifunctional 2-oxoglutarate metabolism enzyme: GCE86_20715.
(5) [Dihydrolipoyllysine-residue succinyltransferase] S-succinyldihydrolipoyllysine => Succinyl-CoA + Enzyme N6-(dihydrolipoyl)lysine. Succinyl-CoA + Enzyme N6-(dihydrolipoyl)lysine <=> CoA + [Dihydrolipoyllysine-residue succinyltransferase] S-succinyldihydrolipoyllysine (R02570, EC 2.3.1.61). Catalysed by multifunctional 2-oxoglutarate metabolism enzyme: GCE86_20715.
(6) Enzyme N6-(dihydrolipoyl)lysine => Enzyme N6-(lipoyl)lysine. Enzyme N6-(dihydrolipoyl)lysine + NAD+ <=> Enzyme N6-(lipoyl)lysine + NADH + H+ (R07618, EC 1.8.1.4). Catalysed by dihydrolipoyl dehydrogenase: lpdA (GCE86_17320).
- Alternative to steps 4-5: 2-Oxoglutarate <=> Succinyl-CoA. 2 Reduced ferredoxin + Succinyl-CoA + CO2 + 2 H+ <=> 2 Oxidized ferredoxin + 2-Oxoglutarate + CoA (R01197, EC 1.2.7.11, 1.2.7.3). Catalysed by 2-oxoglutarate/2-oxoacid ferredoxin oxidoreductase subunit alpha: GCE86_28725; 2-oxoglutarate/2-oxoacid ferredoxin oxidoreductase subunit beta: GCE86_28720.
(7) Succinyl-CoA <=> Succinate. ATP + Succinate + CoA <=> ADP + Orthophosphate + Succinyl-CoA (R00405, EC 6.2.1.5). Catalysed by succinyl-CoA synthetase alpha subunit: sucD (GCE86_21540); succinyl-CoA synthetase beta subunit: sucC (GCE86_21545).
(8) Succinate <=> Fumarate. Quinone + Succinate <=> Hydroquinone + Fumarate (R02164, EC 1.3.5.1). Catalysed by succinate dehydrogenase flavoprotein subunit: sdhA (GCE86_04135), GCE86_21280; succinate dehydrogenase iron-sulfur subunit: GCE86_04130, GCE86_21285; succinate dehydrogenase cytochrome b subunit: GCE86_04140.
(9) Fumarate <=> (S)-Malate. (S)-Malate <=> Fumarate + H2O (R01082, EC 4.2.1.2). Catalysed by fumarate hydratase, class I: GCE86_23700; fumarate hydratase, class II: GCE86_23690.
(10) (S)-Malate <=> Oxaloacetate. (S)-Malate + NAD+ <=> Oxaloacetate + NADH + H+ (R00342, EC 1.1.1.37). Catalysed by malate dehydrogenase: mdh (GCE86_21470).

## Reaction sequence 4
(1) Glycine + Lipoylprotein <=> [Protein]-S8-aminomethyldihydrolipoyllysine + CO2 (R03425, EC 1.4.4.2). Catalysed by glycine cleavage system P protein (glycine dehydrogenase): gcvP (GCE86_11325).
(2) [Protein]-S8-aminomethyldihydrolipoyllysine + Tetrahydrofolate <=> Dihydrolipoylprotein + 5,10-Methylenetetrahydrofolate + Ammonia (R04125, EC 2.1.2.10). Catalysed by glycine cleavage system T protein (aminomethyltransferase): gcvT (GCE86_17305).
(3) Dihydrolipoylprotein => Lipoylprotein. Dihydrolipoylprotein + NAD+ <=> Lipoylprotein + NADH + H+ (R03815, EC 1.8.1.4). Catalysed by dihydrolipoyl dehydrogenase: lpdA.
(4) From the substrate of step 2: Glycine + Tetrahydrofolate => Ammonia + 5,10-Methylenetetrahydrofolate. Glycine + Tetrahydrofolate + NAD+ <=> 5,10-Methylenetetrahydrofolate + Ammonia + CO2 + NADH + H+ (R01221, EC 1.4.1.27). Catalysed by glycine cleavage system P protein (glycine dehydrogenase): gcvP; dihydrolipoyl dehydrogenase: lpdA; glycine cleavage system T protein (aminomethyltransferase): gcvT; glycine cleavage system H protein: gcvH (GCE86_11375).

## Reaction sequence 5
(1) Acetyl-CoA <=> Acetyl phosphate. Acetyl-CoA + Orthophosphate <=> CoA + Acetyl phosphate (R00230, EC 2.3.1.8). Catalysed by phosphate acetyltransferase: GCE86_20750.
(2) Acetyl phosphate <=> Acetate. ATP + Acetate <=> ADP + Acetyl phosphate (R00315, EC 2.7.2.1). Catalysed by acetate kinase: GCE86_20755.

## Reaction sequence 6 (genes listed for only part of it)
(1) CO2 + D-Ribulose 1,5-bisphosphate => 3-Phospho-D-glycerate. Reaction R00024. No gene is listed for this step.
(2) 3-Phospho-D-glycerate <=> 3-Phospho-D-glyceroyl phosphate. Reaction R01512 (pgk), as in step 7 of reaction sequence 2.
(3) 3-Phospho-D-glyceroyl phosphate <=> D-Glyceraldehyde 3-phosphate. Reaction R01061 (gap), as in step 6 of reaction sequence 2.
(4) D-Glyceraldehyde 3-phosphate <=> Glycerone phosphate. Reaction R01015 (GCE86_16000), as in step 5 of reaction sequence 2.
(5) D-Glyceraldehyde 3-phosphate + Glycerone phosphate <=> D-Fructose 1,6-bisphosphate. Reaction R01068 (fbaA), as in step 4 of reaction sequence 2.
(6) D-Fructose 1,6-bisphosphate => D-Fructose 6-phosphate. D-Fructose 1,6-bisphosphate + H2O <=> D-Fructose 6-phosphate + Orthophosphate (R00762, EC 3.1.3.11). Catalysed by fructose-1,6-bisphosphatase II: glpX (GCE86_29825).
(7) D-Fructose 6-phosphate + D-Glyceraldehyde 3-phosphate <=> D-Erythrose 4-phosphate + D-Xylulose 5-phosphate. Reaction R01067 (GCE86_11920, GCE86_15960, GCE86_24835), as in step 8 of reaction sequence 1.
(8) D-Erythrose 4-phosphate + Glycerone phosphate => Sedoheptulose 1,7-bisphosphate. Sedoheptulose 1,7-bisphosphate <=> Glycerone phosphate + D-Erythrose 4-phosphate (R01829, EC 4.1.2.13). Catalysed by fructose-bisphosphate aldolase, class II: fbaA.
(9) From the product of step 7: D-Erythrose 4-phosphate + D-Fructose 6-phosphate <=> Sedoheptulose 7-phosphate + D-Glyceraldehyde 3-phosphate. Reaction R08575 (tal), as in step 7 of reaction sequence 1.
(10) From the product of step 8: Sedoheptulose 1,7-bisphosphate => Sedoheptulose 7-phosphate. Reaction R01845. No gene is listed for this step.
(11) Sedoheptulose 7-phosphate + D-Glyceraldehyde 3-phosphate <=> D-Ribose 5-phosphate + D-Xylulose 5-phosphate. Reaction R01641 (GCE86_11920, GCE86_15960, GCE86_24835), as in step 6 of reaction sequence 1.
(12) D-Ribose 5-phosphate <=> D-Ribulose 5-phosphate. Reaction R01056 (GCE86_19325), as in step 5 of reaction sequence 1.
(13) From the product of step 11: D-Xylulose 5-phosphate <=> D-Ribulose 5-phosphate. Reaction R01529 (rpe), as in step 4 of reaction sequence 1.
(14) D-Ribulose 5-phosphate => D-Ribulose 1,5-bisphosphate. Reaction R01523. No gene is listed for this step.

## Reaction sequence 7 (genes listed for only part of it)
(1) Acetyl-CoA <=> Pyruvate. 2 Reduced ferredoxin + Acetyl-CoA + CO2 + 2 H+ <=> 2 Oxidized ferredoxin + Pyruvate + CoA (R01196, EC 1.2.7.11). Catalysed by 2-oxoglutarate/2-oxoacid ferredoxin oxidoreductase subunit alpha: GCE86_28725; 2-oxoglutarate/2-oxoacid ferredoxin oxidoreductase subunit beta: GCE86_28720.
(2) Pyruvate => Phosphoenolpyruvate. ATP + Pyruvate + H2O <=> AMP + Phosphoenolpyruvate + Orthophosphate (R00199, EC 2.7.9.2). Catalysed by pyruvate, water dikinase: GCE86_07895. Alternatively: ATP + Pyruvate + Orthophosphate <=> AMP + Phosphoenolpyruvate + Diphosphate (R00206, EC 2.7.9.1). Catalysed by pyruvate, orthophosphate dikinase: ppdK (GCE86_18660).
(3) Phosphoenolpyruvate => Oxaloacetate. Orthophosphate + Oxaloacetate <=> H2O + Phosphoenolpyruvate + CO2 (R00345, EC 4.1.1.31). Catalysed by phosphoenolpyruvate carboxylase: GCE86_29875.
(4) Oxaloacetate <=> (S)-Malate. Reaction R00342 (mdh), as in step 10 of reaction sequence 3.
(5) (S)-Malate <=> Fumarate. Reaction R01082 (GCE86_23700, GCE86_23690), as in step 9 of reaction sequence 3.
(6) Fumarate <=> Succinate. Reaction R02164 (sdhA, GCE86_21280, GCE86_04130, GCE86_21285, GCE86_04140), as in step 8 of reaction sequence 3.
(7) Succinate <=> Succinyl-CoA. Reaction R00405 (sucD, sucC), as in step 7 of reaction sequence 3.
(8) Succinyl-CoA <=> 2-Oxoglutarate. Reaction R01197 (GCE86_28725, GCE86_28720), as in the alternative to steps 4-5 of reaction sequence 3.
(9) 2-Oxoglutarate <=> Isocitrate. Reaction R00267 (GCE86_21460), as in step 3 of reaction sequence 3.
(10) Isocitrate => cis-Aconitate. Reaction R01900 (acnA), as in step 2 of reaction sequence 3.
(11) cis-Aconitate => Citrate. Reaction R01325 (acnA), as in step 2 of reaction sequence 3.
(12) Citrate => (3S)-Citryl-CoA. Reaction R01322. No gene is listed for this step.
(13) (3S)-Citryl-CoA => Oxaloacetate + Acetyl-CoA. Reaction R00354. No gene is listed for this step.

## Reaction sequence 8 (genes listed for only part of it)
(1) D-Gluconic acid => 2-Dehydro-3-deoxy-D-gluconate. Reaction R01538. No gene is listed for this step.
(2) 2-Dehydro-3-deoxy-D-gluconate => 2-Dehydro-3-deoxy-6-phospho-D-gluconate. ATP + 2-Dehydro-3-deoxy-D-gluconate <=> ADP + 2-Dehydro-3-deoxy-6-phospho-D-gluconate (R01541, EC 2.7.1.45). Catalysed by 2-dehydro-3-deoxygluconokinase: GCE86_11860.
(3) 2-Dehydro-3-deoxy-6-phospho-D-gluconate <=> D-Glyceraldehyde 3-phosphate + Pyruvate (R05605, EC 4.1.2.14). Catalysed by 2-dehydro-3-deoxyphosphogluconate aldolase / (4S)-4-hydroxy-2-oxoglutarate aldolase: GCE86_11865, GCE86_13710.
(4) D-Glyceraldehyde 3-phosphate <=> 3-Phospho-D-glyceroyl phosphate. Reaction R01061 (gap), as in step 6 of reaction sequence 2.
(5) 3-Phospho-D-glyceroyl phosphate <=> 3-Phospho-D-glycerate. Reaction R01512 (pgk), as in step 7 of reaction sequence 2.

## Reaction sequence 9 (genes listed for only part of it)
(1) 3-Phospho-D-glycerate => 3-Phosphonooxypyruvate. 3-Phospho-D-glycerate + NAD+ <=> 3-Phosphonooxypyruvate + NADH + H+ (R01513, EC 1.1.1.95). Catalysed by D-3-phosphoglycerate dehydrogenase / 2-oxoglutarate reductase: GCE86_00630.
(2) 3-Phosphonooxypyruvate => O-Phospho-L-serine. O-Phospho-L-serine + 2-Oxoglutarate <=> 3-Phosphonooxypyruvate + L-Glutamate (R04173, EC 2.6.1.52). Catalysed by phosphoserine aminotransferase: GCE86_28180.
(3) O-Phospho-L-serine => L-Serine. Reaction R00582. No gene is listed for this step.

## Further reactions
- Acetyl-CoA => Malonyl-CoA. ATP + Acetyl-CoA + HCO3- <=> ADP + Orthophosphate + Malonyl-CoA (R00742, EC 6.4.1.2). Catalysed by acetyl-CoA carboxylase, biotin carboxylase subunit: GCE86_13475, GCE86_25835; acetyl-CoA carboxylase biotin carboxyl carrier protein: accB (GCE86_13480), GCE86_20875; acetyl-CoA/propionyl-CoA/long-chain acyl-CoA carboxylase, biotin carboxylase, biotin carboxyl carrier protein: GCE86_29625.
- Propanoyl-CoA => (S)-Methylmalonyl-CoA. ATP + Propanoyl-CoA + HCO3- <=> ADP + Orthophosphate + (S)-Methylmalonyl-CoA (R01859, EC 6.4.1.3). Catalysed by acetyl-CoA/propionyl-CoA/long-chain acyl-CoA carboxylase, biotin carboxylase, biotin carboxyl carrier protein: GCE86_29625; propionyl-CoA/long-chain acyl-CoA carboxylase carboxyl transferase subunit: GCE86_29720.
- (S)-Methylmalonyl-CoA => (R)-Methylmalonyl-CoA. (R)-Methylmalonyl-CoA <=> (S)-Methylmalonyl-CoA (R02765, EC 5.1.99.1). Catalysed by methylmalonyl-CoA/ethylmalonyl-CoA epimerase: mce (GCE86_20125).
- (R)-Methylmalonyl-CoA <=> Succinyl-CoA (R00833, EC 5.4.99.2). Catalysed by methylmalonyl-CoA mutase, N-terminal domain: GCE86_29540.
- Crotonoyl-CoA <=> (S)-3-Hydroxybutanoyl-CoA. (S)-3-Hydroxybutanoyl-CoA <=> Crotonoyl-CoA + H2O (R03026, EC 4.2.1.150). Catalysed by short-chain-enoyl-CoA hydratase: GCE86_26690.
- Acetoacetyl-CoA <=> Acetyl-CoA. 2 Acetyl-CoA <=> CoA + Acetoacetyl-CoA (R00238, EC 2.3.1.9). Catalysed by acetyl-CoA C-acetyltransferase: GCE86_20110, GCE86_26565, GCE86_30060.
- (2S)-Ethylmalonyl-CoA <=> (2R)-Ethylmalonyl-CoA (R09979, EC 5.1.99.1). Catalysed by methylmalonyl-CoA/ethylmalonyl-CoA epimerase: mce.
- (2R)-Ethylmalonyl-CoA <=> (2S)-Methylsuccinyl-CoA (R09292, EC 5.4.99.63). Catalysed by ethylmalonyl-CoA mutase: GCE86_20210.
- Hydrogen peroxide => Oxygen. 2 Hydrogen peroxide <=> Oxygen + 2 H2O (R00009, EC 1.11.1.6). Catalysed by catalase: GCE86_03660.
- Glycine => L-Serine. 5,10-Methylenetetrahydrofolate + Glycine + H2O <=> Tetrahydrofolate + L-Serine (R00945, EC 2.1.2.1). Catalysed by glycine hydroxymethyltransferase: GCE86_13290, GCE86_20315.
- (S)-Malate <=> Pyruvate. (S)-Malate + NAD+ <=> Pyruvate + CO2 + NADH + H+ (R00214, EC 1.1.1.38). Catalysed by malate dehydrogenase (oxaloacetate-decarboxylating): GCE86_01945, GCE86_20780.
- Acetate => Acetyl-CoA. ATP + Acetate + CoA <=> AMP + Diphosphate + Acetyl-CoA (R00235, EC 6.2.1.1). Catalysed by acetyl-CoA synthetase: acs (GCE86_27580).
- 10-Formyltetrahydrofolate => 5,10-Methenyltetrahydrofolate. 5,10-Methenyltetrahydrofolate + H2O <=> 10-Formyltetrahydrofolate + H+ (R01655, EC 3.5.4.9). Catalysed by methylenetetrahydrofolate dehydrogenase (NADP+) / methenyltetrahydrofolate cyclohydrolase: GCE86_11260, GCE86_21475.
- 5,10-Methenyltetrahydrofolate => 5,10-Methylenetetrahydrofolate. 5,10-Methylenetetrahydrofolate + NADP+ <=> 5,10-Methenyltetrahydrofolate + NADPH (R01220, EC 1.5.1.5). Catalysed by methylenetetrahydrofolate dehydrogenase (NADP+) / methenyltetrahydrofolate cyclohydrolase: GCE86_11260, GCE86_21475.
- 5,10-Methylenetetrahydrofolate => 5-Methyltetrahydrofolate. 5-Methyltetrahydrofolate + NAD+ <=> 5,10-Methylenetetrahydrofolate + NADH + H+ (R07168, EC 1.5.1.54). Catalysed by methylenetetrahydrofolate reductase (NADH): metF (GCE86_16885).
- Propanoyl-CoA => Propenoyl-CoA. Propanoyl-CoA + Oxygen <=> Propenoyl-CoA + Hydrogen peroxide (R12356, EC 1.3.3.6). Catalysed by acyl-CoA oxidase: GCE86_08310.
- 3-Oxopropanoate => Acetyl-CoA. 3-Oxopropanoate + CoA + NAD+ <=> Acetyl-CoA + CO2 + NADH + H+ (R00705, EC 1.2.1.18, 1.2.1.27). Catalysed by malonate-semialdehyde dehydrogenase (acetylating) / methylmalonate-semialdehyde dehydrogenase: mmsA (GCE86_15435).
- 3-Oxopropanoate => Acetyl-CoA. 3-Oxopropanoate + CoA + NADP+ <=> Acetyl-CoA + CO2 + NADPH + H+ (R00706, EC 1.2.1.18). Catalysed by malonate-semialdehyde dehydrogenase (acetylating) / methylmalonate-semialdehyde dehydrogenase: mmsA.
- D-Ribose 5-phosphate <=> 5-Phospho-alpha-D-ribose 1-diphosphate. ATP + D-Ribose 5-phosphate <=> AMP + 5-Phospho-alpha-D-ribose 1-diphosphate (R01049, EC 2.7.6.1). Catalysed by ribose-phosphate pyrophosphokinase: prs (GCE86_20960), GCE86_29235.
- (Z)-But-2-ene-1,2,3-tricarboxylate <=> (2S,3R)-3-Hydroxybutane-1,2,3-tricarboxylate. (2S,3R)-3-Hydroxybutane-1,2,3-tricarboxylate <=> (Z)-But-2-ene-1,2,3-tricarboxylate + H2O (R04425, EC 4.2.1.99). Catalysed by aconitate hydratase A / 2-methylisocitrate dehydratase: acnA.
- (S)-Malate <=> Acetyl-CoA + Glyoxylate. (S)-Malate + CoA <=> Acetyl-CoA + H2O + Glyoxylate (R00472, EC 2.3.3.9). Catalysed by malate synthase: GCE86_10060.
- Pyruvate => Acetyl-CoA. Pyruvate + CoA + NAD+ <=> Acetyl-CoA + CO2 + NADH + H+ (R00209, EC 1.2.1.104). Catalysed by pyruvate dehydrogenase E1 component: GCE86_00540, aceE (GCE86_17970); dihydrolipoyl dehydrogenase: lpdA; pyruvate dehydrogenase E2 component (dihydrolipoyllysine-residue acetyltransferase): sucB (GCE86_17325).
- Butanoyl-CoA => Crotonoyl-CoA. Butanoyl-CoA + FAD <=> FADH2 + Crotonoyl-CoA (R01175, EC 1.3.3.6). Catalysed by acyl-CoA oxidase: GCE86_08310.
- Crotonoyl-CoA => Butanoyl-CoA. Butanoyl-CoA + NADP+ <=> Crotonoyl-CoA + NADPH + H+ (R09738, EC 1.3.1.86). Catalysed by crotonyl-CoA reductase: ccrA (GCE86_20130).
- (S)-3-Hydroxybutanoyl-CoA <=> Acetoacetyl-CoA. (S)-3-Hydroxybutanoyl-CoA + NADP+ <=> Acetoacetyl-CoA + NADPH + H+ (R01976, EC 1.1.1.157). Catalysed by 3-hydroxybutyryl-CoA dehydrogenase: GCE86_20170, GCE86_20230, GCE86_26685.
- 2-Oxoglutarate => Succinyl-CoA. 2-Oxoglutarate + CoA + NAD+ <=> Succinyl-CoA + CO2 + NADH + H+ (R08549, EC 1.2.1.105). Catalysed by dihydrolipoyl dehydrogenase: lpdA; multifunctional 2-oxoglutarate metabolism enzyme: GCE86_20715.
- alpha-D-Glucose 6-phosphate <=> beta-D-Fructose 6-phosphate (R02740, EC 5.3.1.9). Catalysed by glucose-6-phosphate isomerase: GCE86_13910, GCE86_15970.
- L-Serine => Ammonia + Pyruvate. L-Serine <=> Pyruvate + Ammonia (R00220, EC 4.3.1.17, 4.3.1.19). Catalysed by L-serine dehydratase: GCE86_28230; threonine dehydratase: GCE86_27065, GCE86_30150, GCE86_30410.
- Formate => CO2. Formate + NAD+ <=> H+ + CO2 + NADH (R00519, EC 1.17.1.9). Catalysed by formate dehydrogenase major subunit: GCE86_11485, GCE86_11490; formate dehydrogenase iron-sulfur subunit: GCE86_11480.
- D-Gluconic acid => 6-Phospho-D-gluconate. ATP + D-Gluconic acid <=> ADP + 6-Phospho-D-gluconate (R01737, EC 2.7.1.12). Catalysed by gluconokinase: GCE86_11850; gluconokinase: GCE86_15200, GCE86_30885.
- Formaldehyde => Formate. S-(Hydroxymethyl)glutathione + NAD+ <=> S-Formylglutathione + NADH + H+ (R06983, EC 1.1.1.284). Catalysed by S-(hydroxymethyl)glutathione dehydrogenase / alcohol dehydrogenase: GCE86_04840.
- D-Glucono-1,5-lactone => D-Gluconic acid. D-Glucono-1,5-lactone + H2O <=> D-Gluconic acid (R01519, EC 3.1.1.17). Catalysed by gluconolactonase: GCE86_28335.

## Other genes on the map
- GCE86_22395: alcohol dehydrogenase catalytic domain-containing protein [K22969; EC 1.1.1.47]

The pathway described above: Carbon metabolism - Micromonospora terminaliae
KEGG pathway mtem01200
Class: Pathway map

Carbon metabolism is the most basic aspect of life. This map presents an overall view of central carbon metabolism, where the number of carbons is shown for each compound denoted by a circle, excluding a cofactor (CoA, CoM, THF, or THMPT) that is replaced by an asterisk. The map contains carbon utilization pathways of glycolysis (map00010), pentose phosphate pathway (map00030), and citrate cycle (map00020), and six known carbon fixation pathways (map00710 and map00720) as well as some pathways of methane metabolism (map00680). The six carbon fixation pathways are: (1) reductive pentose phosphate cycle (Calvin cycle) in plants and cyanobacteria that perform oxygenic photosynthesis, (2) reductive citrate cycle in photosynthetic green sulfur bacteria and some chemolithoautotrophs, (3) 3-hydroxypropionate bi-cycle in photosynthetic green nonsulfur bacteria, two variants of 4-hydroxybutyrate pathways in Crenarchaeota called (4) hydroxypropionate-hydroxybutyrate cycle and (5) dicarboxylate-hydroxybutyrate cycle, and (6) reductive acetyl-CoA pathway in methanogenic bacteria.

## Modules complete in this genome
- Citrate cycle, first carbon oxidation, oxaloacetate => 2-oxoglutarate (M00010)
- Citrate cycle, second carbon oxidation, 2-oxoglutarate => oxaloacetate (M00011)
- Glycolysis, core module involving three-carbon compounds (M00002)
- Pentose phosphate pathway (Pentose phosphate cycle) (M00004)
- PRPP biosynthesis, ribose-5P => PRPP (M00005)
- Pentose phosphate pathway, oxidative phase, glucose-6P => ribulose-5P (M00006)
- Glycolysis (Embden-Meyerhof pathway), glucose => pyruvate (M00001)
- Pentose phosphate pathway, non-oxidative phase, fructose-6P => ribose-5P (M00007)
- Citrate cycle (TCA cycle, Krebs cycle) (M00009)
- Glycine cleavage system (M00621)
- Phosphate acetyltransferase-acetate kinase pathway, acetyl-CoA => acetate (M00579)
- CAM (Crassulacean acid metabolism), dark (M00168)
- Pyruvate oxidation, pyruvate => acetyl-CoA (M00307)
